AGORA2 Staphylococcus aureus M1063, a genome-scale metabolic model of Staphylococcus aureus M1063: subsystems with one or two reactions

Polycyclic aromatic hydrocarbon degradation
1. Salicylate hydroxylase (EC 1.14.13.1) (1H2NPTH)
   1-Hydroxy-2-naphthoate + 2 proton + Nicotinamide adenine dinucleotide - reduced + O2 → 1,2-Naphthalenediol + Carbon dioxide + Water + Nicotinamide adenine dinucleotide  (cytosol)
   Genes: U5G_RS06470
2. salicylate,NADH:oxygen oxidoreductase (1-hydroxylating, decarboxylating) (SALCACD), EC 1.14.13.1
   proton + Nicotinamide adenine dinucleotide - reduced + O2 + Salicylic acid, o-Hydroxybenzoic acid → Catechol + Carbon dioxide + Water + Nicotinamide adenine dinucleotide  (cytosol)
   Genes: U5G_RS06470

Benzoate degradation
1. 4-oxalocrotonate tautomerase (2HMCOXT), EC 5.3.2.6
   2-Hydroxymuconate ⇌ 4-Oxalocrotonate  (cytosol)
   Genes: U5G_RS15340

Vitamin B6 metabolism
1. 4-Hydroxy-L-threonine synthase (4HTHRS), EC 4.2.3.1
   Water + O-Phospho-4-hydroxy-L-threonine → 4-Hydroxy-L-threonine + hydrogenphosphate  (cytosol)
   Genes: U5G_RS15185
2. Pyridoxine biosynthesis glutamine amidotransferase (PLPS), EC 2.4.2.-
   Glyceraldehyde 3-phosphate + L-glutamine + D-ribulose 5-phosphate(2-) → L-glutamate + 3 Water + proton + hydrogenphosphate + Pyridoxal 5-phosphate  (cytosol)
   Genes: U5G_RS10930 or U5G_RS10925

Aminobenzoate degradation
1. 4-Nitrophenyl phosphate phosphohydrolase (4NTPPH2), EC 3.1.3.1, 3.1.3.2, 3.1.3.41
   4-nitrophenyl phosphate(2-) + Water → proton + hydrogenphosphate + 4-Hydroxynitrobenzene, p-Nitrophenol  (cytosol)
   Genes: U5G_RS08055
2. Acylamide aminohydrolase (BZAMAH), EC 3.5.1.4
   Benzamide + Water → benzoate + Ammonium  (cytosol)
   Genes: U5G_RS05120

Methane metabolism
1. D-arabino-3-Hexulose 6-phosphate formaldehyde-lyase (AB6P3HXLL), EC 4.1.2.43
   formaldehyde + D-ribulose 5-phosphate(2-) ⇌ D-arabino-6-Phospho-hex-3-ulose  (cytosol)
   Genes: U5G_RS11180
2. 6-phospho-3-hexuloisomerase (6P3HXI), EC 5.3.1.27
   D-arabino-6-Phospho-hex-3-ulose ⇌ D-Fructose 6-phosphate  (cytosol)
   Genes: U5G_RS11185

Oxidative phosphorylation
1. Cytochrome Cbb3 oxidase (Ubiquinol) (CCOuq), EC 1.10.3.10
   4 proton [cytosol] + 0.5 O2 [cytosol] + Ubiquinol-8 [cytosol] → Water [cytosol] + 4 proton [extracellular space] + Ubiquinone-8 [cytosol]
   Genes: 1158463.3.1742_10.peg or 1158463.3.1743_9.peg or 1158463.3.1744_11.peg or 1158463.3.1745_12.peg
2. Inorganic Diphosphatase (PPA), EC 3.6.1.1
   Water + Diphosphate → proton + 2 hydrogenphosphate  (cytosol)
   Genes: U5G_RS04475

tRNA Charging
1. glutamyl-tRNA reductase (GLUTRR), EC 1.2.1.70
   L-Glutamyl-tRNA(Glu) + proton + Nicotinamide adenine dinucleotide phosphate - reduced → L-Glutamate 1-semialdehyde + Nicotinamide adenine dinucleotide phosphate + tRNA (Glu)  (cytosol)
   Genes: U5G_RS17065
2. Glutamyl-tRNA synthetase (GLUTRS), EC 6.1.1.17
   ATP + L-glutamate + tRNA (Glu) → AMP + L-Glutamyl-tRNA(Glu) + Diphosphate  (cytosol)
   Genes: U5G_RS10970

Miscellaneous
1. Carboxylic Acid Dissociation (H2CO3D), EC 4.2.1.1
   Carbon dioxide + Water ⇌ proton + Bicarbonate  (cytosol)

Selenoamino acid metabolism
1. Cystathionine Gamma-Lyase (HMR_7137), EC 4.4.1.1
   Water + selenomethionine ⇌ 2-Oxobutanoate + Methaneselenol + Ammonium  (cytosol)
   Genes: 1158463.3.1161.peg

Biosynthesis of siderophore group nonribosomal peptides
1. isochorismatase (ICHORT), EC 3.3.2.1
   Water + Isochorismate → 2,3-Dihydro-2,3-dihydroxybenzoate + Pyruvate  (cytosol)
   Genes: U5G_RS08150

Nitrogen metabolism
1. nitric oxide dioxygenase (NODOx), EC 1.14.12.17
   Nicotinamide adenine dinucleotide - reduced + 2 Nitric oxide + 2 O2 → proton + Nicotinamide adenine dinucleotide + 2 Nitrate  (cytosol)
   Genes: 1158463.3.965_88.peg
2. nitric oxide dioxygenase (NODOy), EC 1.14.12.17
   Nicotinamide adenine dinucleotide phosphate - reduced + 2 Nitric oxide + 2 O2 → proton + Nicotinamide adenine dinucleotide phosphate + 2 Nitrate  (cytosol)
   Genes: 1158463.3.965_88.peg

Lipoate metabolism
1. RE1944 (RE1944C), EC 2.3.1.65
   ATP + Lipoate ⇌ lipoyl-AMP(1-) + Diphosphate  (cytosol)
   Genes: U5G_RS13360 or U5G_RS10020

Sulfur metabolism
1. sulfite reductase (NADPH2) (SULRi), EC 1.8.1.2
   5 proton + 3 Nicotinamide adenine dinucleotide phosphate - reduced + Sulfite → 3 Water + Hydrogen sulfide + 3 Nicotinamide adenine dinucleotide phosphate  (cytosol)
   Genes: 1158463.3.649_15.peg
2. Thioredoxin reductase (EC 1.8.1.9) (TRDRr)
   proton + Nicotinamide adenine dinucleotide phosphate - reduced + Oxidized thioredoxin ⇌ Nicotinamide adenine dinucleotide phosphate + Reduced thioredoxin  (cytosol)
   Genes: U5G_RS15900 or U5G_RS12135 or U5G_RS06805

Others
1. Peptide-methionine thioredoxin-disulfide S-oxidoreductase (TRDOXOX)
   Water + Peptide-L-methionine + Oxidized thioredoxin ⇌ Peptide-L-methionine (R)-S-oxide + Reduced thioredoxin  (cytosol)
   Genes: U5G_RS15635